Organism: Drosophila melanogaster
Category: Metabolic

Summary
A triglyceride (TG, triacylglycerol, TAG, or triacylglyceride) is an ester derived from glycerol and three fatty acids. Triglycerides are the main constituents of body fat in humans and other animals, as well as vegetable fat (Wikipedia). De novo biosynthesis of triglycerides is also known as the phosphatidic acid pathway. All membrane-localized enzymes are coloured dark green in the image. First, dihydroxyacetone phosphate (or glycerone phosphate) from glycolysis is used by the cytoplasmic enzyme glycerol-3-phosphate dehydrogenase [NAD(+)] to synthesize sn-glycerol 3-phosphate. Second, the mitochondrial outer membrane enzyme glycerol-3-phosphate acyltransferase esterifies an acyl-group to the sn-1 position of sn-glycerol 3-phosphate to form 1-acyl-sn-glycerol 3-phosphate (lysophosphatidic acid or LPA). The next three steps are localized to the endoplasmic reticulum membrane. The enzyme 1-acyl-sn-glycerol-3-phosphate acyltransferase converts LPA into phosphatidic acid (1,2-diacyl-sn-glycerol 3-phosphate) by esterifying an acyl-group to the sn-2 position of the glycerol backbone. Next, phosphatidate phosphatase catalyzes the conversion of phosphatidic acid into diacylglycerol. Last, the enzyme diacylglycerol O-acyltransferase synthesizes triacylglycerol from diacylglycerol and a fatty acyl-CoA.

Reactions and transport
1. NADH + Dihydroxyacetone phosphate + Hydrogen Ion => NAD + Glycerol 3-phosphate; catalysed by Glycerol-3-phosphate dehydrogenase [NAD(+)], cytoplasmic (Gpdh)
2. Pentadecanoyl-CoA + Glycerol 3-phosphate => Coenzyme A + LPA(15:0/0:0); catalysed by BcDNA.GH07066 (mino)
3. Transport: LPA(15:0/0:0) [Mitochondrial Outer Membrane] => LPA(15:0/0:0) [Endoplasmic Reticulum Membrane]
4. Pentadecanoyl-CoA + LPA(15:0/0:0) => Coenzyme A + PA(15:0/15:0); catalysed by 1-acyl-sn-glycerol-3-phosphate acyltransferase (Agpat1)
5. Water + PA(15:0/15:0) => Phosphate + DG(15:0/15:0/0:0); catalysed by Phosphatidate phosphatase (wun)
6. Palmitoleyl-CoA + DG(15:0/15:0/0:0) => Coenzyme A + TG(15:0/15:0/16:1(9Z)); catalysed by O-acyltransferase (CG8112)

Linked pathways
Glycolysis via Dihydroxyacetone phosphate

Proteins
Putative phosphatidate phosphatase (wun, Q9V576); BcDNA.GH07066 (mino, Q9Y137); O-acyltransferase (CG8112, Q8MYW9); 1-acyl-sn-glycerol-3-phosphate acyltransferase (Agpat1, Q9VYJ4); Glycerol-3-phosphate dehydrogenase [NAD(+)], cytoplasmic (Gpdh, Q9VML0)

Metabolites
Coenzyme A; DG(15:0/15:0/0:0); Dihydroxyacetone phosphate; Glycerol 3-phosphate; Hydrogen Ion; LPA(15:0/0:0); NAD; NADH; PA(15:0/15:0); Palmitoleyl-CoA; Pentadecanoyl-CoA; Phosphate; TG(15:0/15:0/16:1(9Z)); Water

References
PMID 8944226, PMID 21676256

Pathway: De Novo Triacylglycerol Biosynthesis TG(15:0/15:0/16:1(9Z)) (SMP0095878, PW096901)